Pseudomonas_citronellolis_P3B5_SEED_model (roschlec/phdproject): Polycyclic aromatic hydrocarbon degradation
Organism: Pseudomonas citronellolis
4 reactions and 9 genes.
The model file names no subsystems; reactions are grouped by the subsystem or pathway that their identifiers have in BiGG, VMH, KEGG or MetaCyc, so a group may be only a fragment of its pathway.

reaction | equation | compartment | EC | gene rule | PMID
fluorene NADH oxygen oxidoreductase | NADH + O2 + H+ + Fluorene ⇌ H2O + NAD + 9-Fluorenol | cytosol_0 | 1.14.-.-, 1.14.12.-, 1.14.12.12 | fig|53408.12.peg.3900 or fig|53408.12.peg.2874 | -
rxn03921 | H2O + NAD + 1-Hydroxy-2-naphthaldehyde ⇌ NADH + 2 H+ + 1-Hydroxy-2-naphthoate | cytosol_0 | 1.2.1.- | fig|53408.12.peg.1790 or fig|53408.12.peg.1504 or fig|53408.12.peg.1788 | -
1 hydroxy 2 naphthoate NADH oxygen oxidoreductase 2 hydroxylating decarboxylating | NADH + O2 + 2 H+ + 1-Hydroxy-2-naphthoate → H2O + NAD + CO2 + 1,2-Naphthalenediol | cytosol_0 | 1.14.13.1, 1.14.13.135 | fig|53408.12.peg.3747 or fig|53408.12.peg.4289 or fig|53408.12.peg.804 or fig|53408.12.peg.3782 | -
2 formylbenzoate NAD plus oxidoreductase | H2O + NAD + o-Formylbenzoic acid ⇌ NADH + 2 H+ + Phthalate | cytosol_0 | 1.2.1.78 | fig|53408.12.peg.1788 or fig|53408.12.peg.1790 or fig|53408.12.peg.1504 | -